bin6.mdl (vicru93/Community-scale-metabolic-modelling-in-AD): Streptomycin biosynthesis
Organism: an organism or community that the file does not name
6 reactions and 18 genes.
The model file names no subsystems; reactions are grouped by the subsystem or pathway that their identifiers have in BiGG, VMH, KEGG or MetaCyc, so a group may be only a fragment of its pathway.

- Glucose-1-phosphate + TTP -> PPi + dTDPglucose in the cytosol. dTTP:alpha-D-glucose-1-phosphate thymidylyltransferase (EC 2.7.7.24), encoded by bin6.fa_assembly.RAST.CDS.1689_mRNA and bin6.fa_assembly.RAST.CDS.1793 and bin6.fa_assembly.RAST.CDS.501 and bin6.fa_assembly.RAST.CDS.501_mRNA and bin6.fa_assembly.RAST.CDS.1689 and bin6.fa_assembly.RAST.CDS.1793_mRNA.
- dTDPglucose -> H2O + dTDP-4-oxo-6-deoxy-D-glucose in the cytosol. dTDPglucose 4,6-hydro-lyase (EC 4.2.1.46), encoded by bin6.fa_assembly.RAST.CDS.1794 and bin6.fa_assembly.RAST.CDS.1794_mRNA.
- dTDP-4-oxo-6-deoxy-D-glucose <-> dTDP-4-oxo-L-rhamnose in the cytosol. dTDP-4-dehydro-6-deoxy-D-glucose 3,5-epimerase (EC 5.1.3.13), encoded by bin6.fa_assembly.RAST.CDS.1795 and bin6.fa_assembly.RAST.CDS.1795_mRNA.
- NADP + dTDP-rhamnose <-> NADPH + H+ + dTDP-4-oxo-L-rhamnose in the cytosol. dTDP-6-deoxy-L-mannose:NADP+ 4-oxidoreductase (EC 1.1.1.133), encoded by bin6.fa_assembly.RAST.CDS.2247_mRNA and bin6.fa_assembly.RAST.CDS.2247 and bin6.fa_assembly.RAST.CDS.1792 and bin6.fa_assembly.RAST.CDS.1792_mRNA.
- H2O + Inositol 3-phosphate -> Phosphate + L-Inositol in the cytosol. 1D-myo-Inositol 3-phosphate phosphohydrolase (EC 3.1.3.25), encoded by bin6.fa_assembly.RAST.CDS.1144 and bin6.fa_assembly.RAST.CDS.1144_mRNA.
- NAD + L-Inositol <-> NADH + H+ + 2-Inosose in the cytosol. myo-Inositol:NAD+ 2-oxidoreductase (EC 1.1.1.18), encoded by bin6.fa_assembly.RAST.CDS.787_mRNA and bin6.fa_assembly.RAST.CDS.787.